Pyrimidine metabolism in Bifidobacterium reuteri
Subsystem of 983706.0 (lanl/friendlyNets), a genome-scale metabolic model of Bifidobacterium reuteri. It holds 32 reactions and 28 genes.
The model file names no subsystems; reactions are grouped by the subsystem or pathway that their identifiers have in BiGG, VMH, KEGG or MetaCyc, so a group may be only a fragment of its pathway.

1. ATP:CMP phosphotransferase, EC 2.7.4.14, 2.7.4.25
   ATP + CMP + H+ <-> ADP + CDP  (cytosol)
   Genes: WP_044088197.1

2. 2'-Deoxycytidine diphosphate:oxidized-thioredoxin 2'-oxidoreductase, EC 1.17.4.1
   CDP + trdrd -> H2O + dCDP + trdox  (cytosol)
   Genes: WP_044090302.1 and WP_223847965.1 and WP_150335825.1

3. ATP:dCMP phosphotransferase, EC 2.7.4.14, 2.7.4.25
   dCMP + ATP + H+ <-> dCDP + ADP  (cytosol)
   Genes: WP_044088197.1

4. ATP:dCDP phosphotransferase, EC 2.7.4.6
   ATP + dCDP -> ADP + dCTP  (cytosol)

5. dCTP aminohydrolase (dUMP-forming), EC 3.5.4.30
   2 H2O + dCTP -> dUMP + PPi + NH3 + H+  (cytosol)
   Genes: WP_044090290.1

6. ATP:dUMP phosphotransferase, EC 2.7.4.4, 2.7.4.9
   ATP + H+ + dUMP <-> dUDP + ADP  (cytosol)
   Genes: WP_150336057.1

7. 2'-Deoxyuridine 5'-monophosphate phosphohydrolase, EC 3.1.3.5
   H2O + dUMP -> Deoxyuridine + Phosphate  (cytosol)
   Genes: WP_044089719.1 or WP_150335177.1 or WP_140462538.1 or WP_223847825.1 or WP_223847842.1

8. 5,10-Methylenetetrahydrofolate:dUMP C-methyltransferase, EC 2.1.1.45
   5-10-Methylenetetrahydrofolate + dUMP -> dTMP + Dihydrofolate  (cytosol)
   Genes: WP_181161750.1

9. Thymidylate 5'-phosphohydrolase, EC 3.1.3.35, 3.1.3.5
   dTMP + H2O -> Thymidine + Phosphate  (cytosol)
   Genes: WP_044089719.1 or WP_150335177.1 or WP_140462538.1 or WP_223847825.1 or WP_223847842.1

10. ATP:dTMP phosphotransferase, EC 2.7.4.12, 2.7.4.13, 2.7.4.9
   ATP + H+ + dTMP <-> ADP + dTDP  (cytosol)
   Genes: WP_150336057.1

11. ATP:dTDP phosphotransferase, EC 2.7.4.6
   ATP + dTDP -> ADP + TTP  (cytosol)

12. NADPH:oxidized-thioredoxin oxidoreductase, EC 1.6.4.5, 1.8.1.9
   NADPH + H+ + trdox <-> NADP + trdrd  (cytosol)
   Genes: WP_140463802.1

13. 2'-Deoxyuridine 5'-triphosphate:oxydized-thioredoxin 2'-oxidoreductase, EC 1.17.4.2
   trdrd + CTP -> dCTP + trdox + H2O  (cytosol)
   Genes: WP_150335958.1

14. 2'-Deoxyuridine 5'-triphosphate:oxydized-thioredoxin 2'-oxidoreductase, EC 1.17.4.2
   UTP + trdrd -> dUTP + H2O + trdox  (cytosol)
   Genes: WP_150335958.1

15. dUTP nucleotidohydrolase, EC 3.6.1.19, 3.6.1.23
   H2O + dUTP -> PPi + 2 H+ + dUMP  (cytosol)
   Genes: WP_044088884.1

16. 2'-Deoxyuridine 5'-diphosphate:oxidized-thioredoxin 2'-oxidoreductase, EC 1.17.4.1
   UDP + trdrd -> H2O + dUDP + trdox  (cytosol)
   Genes: WP_044090302.1 and WP_223847965.1 and WP_150335825.1

17. ATP:CDP phosphotransferase, EC 2.7.4.6
   ATP + CDP -> ADP + CTP  (cytosol)

18. 2'-Deoxycytidine 5'-monophosphate phosphohydrolase, EC 3.1.3.-, 3.1.3.5
   H2O + dCMP -> Deoxycytidine + Phosphate  (cytosol)
   Genes: WP_044089719.1 or WP_150335177.1 or WP_140462538.1 or WP_223847825.1 or WP_223847842.1

19. (S)-Dihydroorotate amidohydrolase, EC 3.5.2.3
   H2O + S-Dihydroorotate <-> N-Carbamoyl-L-aspartate + H+  (cytosol)
   Genes: WP_150335272.1

20. Cytidine-5'-monophosphate phosphohydrolase, EC 3.1.3.5, 3.1.3.91
   H2O + CMP -> Cytidine + Phosphate  (cytosol)
   Genes: WP_044089719.1 or WP_150335177.1 or WP_140462538.1 or WP_223847825.1 or WP_223847842.1

21. UMP:diphosphate phospho-alpha-D-ribosyltransferase, EC 2.4.2.9
   Uracil + PRPP -> PPi + H+ + UMP  (cytosol)
   Genes: WP_150335510.1

22. Uridine 5'-monophosphate phosphohydrolase, EC 3.1.3.5
   H2O + UMP -> Uridine + Phosphate  (cytosol)
   Genes: WP_140462538.1 or WP_223847825.1 or WP_223847842.1 or WP_044089719.1 or WP_150335177.1

23. ATP:UMP phosphotransferase, EC 2.7.4.14, 2.7.4.22, 2.7.4.4
   ATP + H+ + UMP <-> ADP + UDP  (cytosol)
   Genes: WP_044090218.1

24. P1,P4-bis(5'-uridyl)-tetraphosphate uridylohydrolase, EC 3.6.1.17
   UppppU + H2O -> UTP + H+ + UMP  (cytosol)
   Genes: WP_044088349.1

25. UTP:L-glutamine amido-ligase (ADP-forming), EC 6.3.4.2
   H2O + ATP + L-Glutamine + UTP -> ADP + Phosphate + L-Glutamate + CTP + 2 H+  (cytosol)
   Genes: WP_044088362.1

26. UTP:ammonia ligase(ADP-forming), EC 6.3.4.2
   ATP + NH3 + UTP -> ADP + Phosphate + CTP + 2 H+  (cytosol)
   Genes: WP_044088362.1

27. hydrogen-carbonate:L-glutamine amido-ligase (ADP-forming, carbamate-phosphorylating), EC 6.3.5.5
   H2O + 2 ATP + L-Glutamine + H2CO3 -> 2 ADP + Phosphate + L-Glutamate + 2 H+ + Carbamoylphosphate  (cytosol)
   Genes: WP_044090055.1 and WP_044090079.1

28. Carbamoyl-phosphate:L-aspartate carbamoyltransferase, EC 2.1.3.2
   L-Aspartate + Carbamoylphosphate -> Phosphate + H+ + N-Carbamoyl-L-aspartate  (cytosol)
   Genes: WP_044088275.1 or WP_044088277.1

29. (S)-dihydroorotate:NAD+ oxidoreductase, EC 1.3.1.14, 1.3.3.2
   NAD + S-Dihydroorotate <-> NADH + H+ + Orotate  (cytosol)
   Genes: WP_150335270.1 or WP_150335269.1

30. Orotidine-5'-phosphate:diphosphate phospho-alpha-D-ribosyl-transferase, EC 2.4.2.10
   PRPP + Orotate -> PPi + H+ + Orotidylic acid  (cytosol)
   Genes: WP_044088267.1

31. orotidine-5'-phosphate carboxy-lyase (UMP-forming), EC 4.1.1.23
   Orotidylic acid + H+ -> UMP + CO2  (cytosol)
   Genes: WP_150335271.1

32. ATP:UDP phosphotransferase, EC 2.7.4.6
   ATP + UDP -> ADP + UTP  (cytosol)

Genes: WP_044088197.1, WP_044089719.1, WP_150335177.1, WP_140462538.1, WP_223847825.1, WP_223847842.1, WP_150335958.1, WP_150335271.1, WP_044088267.1, WP_150335272.1, WP_150335510.1, WP_044088362.1, WP_044088275.1, WP_044088277.1, WP_044088349.1, WP_044090055.1, WP_044090079.1, WP_044090290.1, WP_150335270.1, WP_150335269.1, WP_150336057.1, WP_044090302.1, WP_223847965.1, WP_150335825.1, WP_044090218.1, WP_044088884.1, WP_140463802.1, WP_181161750.1